AGORA2 Clostridioides difficile 630: Propanoate metabolism
Organism: Clostridioides difficile 630
14 reactions and 16 genes.

reaction | equation | compartment | EC | gene rule | PMID
2-Hydroxybutyrate:NAD+ Oxidoreductase | 2-Hydroxybutyrate + NAD+ ⇌ 2-Oxobutanoate + H+ + NADH | cytosol | 1.1.1.27 | CDIF630_RS12065 or WP_011861477.1 | -
2-Oxobutanoate formate lyase | 2-Oxobutanoate + CoA → Formate + Propanoyl-CoA | cytosol | 2.3.1.54 | CDIF630_RS04470 or CDIF630_RS01315 or CDIF630_RS06395 or CDIF630_RS17945 | -
2-Methylcitrate Synthase | H2O + Oxaloacetate + Propanoyl-CoA → 2-methylcitrate(3-) + CoA + H+ | cytosol | 2.3.3.5 | - | -
2-methylcitrate dehydratase | 2-methylcitrate(3-) → (Z)-but-2-ene-1,2,3-tricarboxylate + H2O | cytosol | 4.2.1.79 | - | -
2-Methylisocitrate Dehydratase | (Z)-but-2-ene-1,2,3-tricarboxylate + H2O ⇌ (2S,3R)-3-hydroxybutane-1,2,3-tricarboxylate | cytosol | 4.2.1.99 | - | -
methylisocitrate lyase | (2S,3R)-3-hydroxybutane-1,2,3-tricarboxylate ⇌ Pyruvate + Succinate | cytosol | 4.1.3.30 | - | -
Malonyl CoA pyruvate carboxytransferase | Malonyl-CoA + Pyruvate ⇌ Acetyl-CoA + Oxaloacetate | cytosol | - | pyrB [WP_003434504.1] or CDIF630_RS01490 | -
S 2 Methyl 3 oxopropanoyl CoA pyruvate carboxyltransferase | (S)-methylmalonyl-CoA(5-) + Pyruvate ⇌ Oxaloacetate + Propanoyl-CoA | cytosol | - | CDIF630_RS01490 or pyrB [WP_003434504.1] | -
Propanoyl-CoA:acetyl-CoA C-acyltransferase | choloyl-CoA(4-) + Propanoyl-CoA ⇌ 3alpha,7alpha,12alpha-trihydroxy-24-oxo-5beta-cholestan-26-oyl-CoA(4-) + CoA | cytosol | - | CDIF630_RS09305 | -
Phosphate acetyltransferase | phosphate + Propanoyl-CoA → CoA + Propanoyl phosphate | cytosol | 2.3.1.8 | - | -
Propionate kinase | ADP + Propanoyl phosphate ⇌ ATP + Propionate | cytosol | 2.7.2.1 | KNZ77_RS05735 [WP_003438096.1] or CDIF630_RS06685 | -
Acetoacetyl Coenzyme A:Acetate Coa-Transferase | Acetoacetate + ATP + CoA → Acetoacetyl-CoA + AMP + Diphosphate | cytosol | 6.2.1.16 | CDIF630_RS16315 and unknown gene | -
ATP:branched-chain-fatty-acid 1-phosphotransferase | ATP + H+ + Isobutyrate, 2-Methylpropanoate ⇌ 2-Methylpropanoyl phosphate + ADP | cytosol | - | WP_003424287.1 or dapG [WP_003438324.1] | -
3-Oxopropanoate:NADP+ oxidoreductase (decarboxylating, CoA-acetylating) | CoA + 3-oxopropanoate + NADP+ ⇌ H+ + Malonyl-CoA + NADPH | cytosol | - | CDIF630_RS17645 or KNZ77_RS16025 [WP_003422061.1] | -